Path2Models BMID000000140459: Dioxin degradation
Organism: Bifidobacterium longum (strain NCC 2705)
1 reaction and 1 gene.
The model assigns no subsystems; reactions are grouped by the KEGG pathway of their KEGG reaction, so a group may be only a fragment of its pathway. Arrows are two-way because the pipeline did not curate directions.

1. acetaldehyde:NAD+ oxidoreductase (CoA-acetylating) (MNXR353_i), EC 1.2.1.10
   H(+) + NADH(2-) + acetyl-CoA(4-) <=> CoA + acetaldehyde + NAD(+)  (intracellular)
   Genes: BL1575